Campylobacter_jejuni_subsp._jejuni_NCTC_11168_SEED_model (dengxiao01/model_contorl): genome-scale metabolic model of Campylobacter jejuni subsp. jejuni NCTC 11168 = ATCC 700819
File seed_Seed192222_1.COBRA-sbml3.xml in the GitHub repository dengxiao01/model_contorl.
Description: Campylobacter_jejuni_subsp._jejuni_NCTC_11168_SEED_model
Processed Date: 2022/02/09
Organism: Campylobacter jejuni subsp. jejuni serotype O:2 (strain ATCC 700819 / NCTC 11168) (Strain: ATCC 700819 / NCTC 11168)
Lineage: Bacteria, Proteobacteria, Epsilonproteobacteria, Campylobacterales, Campylobacteraceae, Campylobacter

The model has 844 reactions, 818 metabolites and 398 genes. Metabolites by compartment: cytoplasm 775, extracellular region 43.
The model file names no subsystems; reactions are grouped by the subsystem or pathway that their identifiers have in BiGG, VMH, KEGG or MetaCyc, so a group may be only a fragment of its pathway.

Subsystems (reactions, genes):
- Reactions with no subsystem: 269, 45
- Cofactor and Prosthetic Group Biosynthesis: 55, 51
- Fatty acid biosynthesis: 30, 8
- Transport: 25, 31
- Transport, extracellular: 20, 6
- Nucleotide Salvage Pathway: 20, 10
- Purine and Pyrimidine Biosynthesis: 19, 18
- Tyrosine, Tryptophan, and Phenylalanine Metabolism: 15, 15
- Arginine and proline metabolism: 14, 14
- Transport, Outer Membrane Porin: 14, 1
- Lipopolysaccharide biosynthesis: 14, 11
- Cell Envelope Biosynthesis: 13, 12
- Threonine and Lysine Metabolism: 13, 12
- Alternate Carbon Metabolism: 12, 10
- Histidine metabolism: 11, 10
- Glycolysis / Gluconeogenesis: 10, 9
- Amino Acid Metabolism: 10, 8
- Purine metabolism: 10, 7
- Glycerophospholipid metabolism: 9, 5
- Oxidative Phosphorylation: 8, 22
- Citric Acid Cycle: 8, 9
- Riboflavin metabolism: 8, 6
- Exchange and demand reactions: 7, 0
- Lipopolysaccharide Biosynthesis / Recycling: 7, 5
- Folate Metabolism: 6, 4
- Valine, leucine and isoleucine biosynthesis: 6, 4
- Valine, leucine, and isoleucine metabolism: 6, 2
- Pentose phosphate pathway: 6, 6
- Folate biosynthesis: 6, 5
- Peptidoglycan biosynthesis: 6, 4
- Transport, Mitochondrial: 5, 3
- Methionine Metabolism: 5, 4
- Pyruvate metabolism: 5, 5
- Nitrogen metabolism: 4, 6
- Amino acid metabolism: Valine, Leucine and Isoleucine biosynthesis: 4, 5
- TCA cycle: 4, 7
- Phenylalanine, tyrosine and tryptophan biosynthesis: 4, 6
- Cysteine and methionine metabolism: 4, 2
- TETRAHYDROBIOPTERIN METABOLISM: 4, 1
- Vitamin B6 metabolism: 4, 2
- One carbon pool by folate: 4, 3
- Pyrimidine metabolism: 4, 4
- Amino sugar and nucleotide sugar metabolism: 4, 3
- Propanoate metabolism: 4, 3
- Alanine and Aspartate Metabolism: 4, 3
- Inorganic Ion Transport and Metabolism: 3, 2
- Biosynthesis of steroids: 3, 2
- Intracellular demand: 3, 0
- Transport, Inner Membrane: 3, 2
- Lysine biosynthesis: 3, 2
- Porphyrin and chlorophyll metabolism: 3, 3
- Nucleotide Metabolism: 3, 3
- Glycine, serine and threonine metabolism: 3, 5
- Pantothenate and CoA biosynthesis: 3, 2
- Nicotinate and nicotinamide metabolism: 3, 2
- Cysteine Metabolism: 3, 6
- Transport, chloroplast: 2, 2
- Intracellular source/sink: 2, 0
- Amino acid metabolism: Proline and Arginine metabolism: 2, 1
- Glycine and Serine Metabolism: 2, 2
- Anaplerotic Reactions: 2, 1
- Transport, mitochondria: 2, 1
- Thiamine metabolism: 2, 1
- Energy Production and Conversion: 2, 1
- Ubiquinone and other terpenoid-quinone biosynthesis: 2, 0
- Biotin metabolism: 2, 2
- Methane metabolism: 2, 2
- Valine, leucine and isoleucine degradation: 2, 1
- Valine, leucine and isoleucine degradation;Valine, leucine and isoleucine biosynthesis: 2, 1
- Fructose and mannose metabolism: 2, 2
- Terpenoid backbone biosynthesis: 2, 2
- Polyamine metabolism: 2, 2
- Glutamate metabolism;Nitrogen metabolism: 1, 1
- Peptidoglycan Metabolism: 1, 1
- Glyoxylate and dicarboxylate metabolism: 1, 1
- Glycine, serine and threonine metabolism;Lysine biosynthesis: 1, 1
- Amino acid metabolism: Homoserine biosynthesis: 1, 1
- Transport, Golgi Apparatus: 1, 2
- Transport, Peroxisomal: 1, 0
- Transport, Glycosomal: 1, 0
- Carbon fixation;Pyruvate metabolism: 1, 1
- Oxidoreduction of electron transfer metabolites: 1, 13
- Nucleotides and nucleic acids: 1, 1
- Glycolysis/Gluconeogensis/Butanoate metabolism: 1, 2
- Glycolysis/Gluconeogenesis/Entner-Doudoroff pathway: 1, 1
- Fatty Acid Metabolism: 1, 1
- CoA Biosynthesis: 1, 1
- Transport, Endoplasmic Reticular: 1, 0
- Cofactor and Prosthetic Group Metabolism: 1, 1
- Nucleotides: 1, 1
- Carbon fixation in photosynthetic organisms: 1, 1
- IMP Biosynthesis: 1, 1
- superpathway of phospholipid biosynthesis I (bacteria): 1, 2
- Streptomycin biosynthesis: 1, 0
- Purine catabolism: 1, 0
- Coenzymes and prosthetic groups: 1, 1
- ophiobolin F biosynthesis: 1, 2
- S-adenosyl-L-methionine cycle I: 1, 1
- Selenoamino acid metabolism: 1, 1
- Amino acid metabolism: Glycine, Serine and Threonine metabolism: 1, 1
- Aminosugars metabolism: 1, 2
- D-Glutamine and D-glutamate metabolism: 1, 1
- Heme synthesis: 1, 1
- Tropane, piperidine and pyridine alkaloid biosynthesis: 1, 0
- Fatty acid biosynthesis, mitochondria: 1, 1
- Pentose and glucuronate interconversions: 1, 1
- Nucleotide sugar metabolism: 1, 2
- Biomass and maintenance functions: 1, 0
- Phylloquinone biosynthesis: 1, 1
- Cholesterol metabolism: 1, 2
- Proline Metabolism: 1, 0
- Lipid A-core biosynthesis (E. coli K-12): 1, 1
- NAD Metabolism: 1, 1
- Purine metabolism (De novo): 1, 1
- Translation: 1, 3
- Cysteine metabolism;Sulfur metabolism: 1, 1
- TCA cycle;CO2 fixation: 1, 2
- Ubiquinone Biosynthesis: 1, 1
- Aminosugar metabolism: 1, 1
- Cofactor and Prosthetic Group Biosynthesis, Pantothenate and CoA Biosynthesis: 1, 1
- Biosynthesis of steroids: Terpenoid backbone synthesis: 1, 2
- N-Glycan biosynthesis: 1, 1
- superoxide radicals degradation: 1, 1
- Alanine and aspartate metabolism;Glycine, serine and threonine metabolism: 1, 2
- Carbon fixation pathways in prokaryotes: 1, 4
- Transport, Nuclear: 1, 1
- Transport of unknown mechanism: 1, 0
- Lysine metabolism: 1, 0
- Alternate Carbon and Nitrogen source, Nucleotide Metabolism: 1, 0
- ROS Detoxification: 1, 1
- Redox Metabolism: 1, 5